Methionine and cysteine metabolism in Bacillus atrophaeus ATCC 9372 2
Subsystem of AGORA2 Bacillus atrophaeus ATCC 9372 2, a genome-scale metabolic model of Bacillus atrophaeus ATCC 9372 2, version 2.01. It holds 34 reactions and 54 genes.

1. D-cysteine desulfhydrase, EC 4.4.1.15
   D-Cysteine + H2O => Hydrogen sulfide + Ammonium + Pyruvate  (cytosol)
   Genes: WP_003327639.1 or BATR722_RS18575

2. cysteine synthase, EC 2.5.1.47
   O-Acetyl-L-serine + Hydrogen sulfide => Acetate + L-cysteine + H+  (cytosol)
   Genes: 723892.3.1187_5.peg or 723892.3.1971_8.peg or 723892.3.3371_5.peg
   MetaNetX MNXR30965

3. O-Acetyl-L-homoserine acetate-lyase, EC 2.5.1.49
   O-Acetyl-L-homoserine + Reduced thioredoxin + thiosulfate(2-) <=> Acetate + H+ + L-homocysteine + Sulfite + Oxidized thioredoxin  (cytosol)
   Genes: BATR722_RS19040
   MetaNetX MNXR93985

4. cysteine synthase (Thiosulfate), EC 2.5.1.47
   O-Acetyl-L-serine + Reduced thioredoxin + thiosulfate(2-) <=> Acetate + L-cysteine + H+ + Sulfite + Oxidized thioredoxin  (cytosol)
   Genes: BATR722_RS05555 or BATR722_RS15810 or WP_003325337.1
   MetaNetX MNXR82091

5. Cysteine Desulfhydrase, EC 4.4.1.1
   L-cysteine + H2O => Hydrogen sulfide + Ammonium + Pyruvate  (cytosol)
   Genes: BATR722_RS09350 or (BATR722_RS12835 or WP_003327181.1 or BATR722_RS19045)
   MetaNetX MNXR82085

6. O-Acetyl-L-homoserine succinate-lyase (adding cysteine), EC 2.5.1.48
   O-Acetyl-L-homoserine + L-cysteine => Acetate + L-cystathionine + H+  (cytosol)
   Genes: 723892.3.4046.peg
   MetaNetX MNXR79604

7. Cystathionine G-Lyase, EC 4.4.1.1
   L-cystathionine + H2O => 2-Oxobutanoate + L-cysteine + Ammonium  (cytosol)
   Genes: BATR722_RS09350
   Rhea 14008; KEGG R01001; MetaNetX MNXR97012

8. O-succinylhomoserine lyase (elimination), reversible, EC 4.2.99.9
   H2O + O-Succinyl-L-homoserine <=> 2-Oxobutanoate + H+ + Ammonium + Succinate  (cytosol)
   Genes: WP_003327530.1 or BATR722_RS19040 or WP_003327529.1 or AAHT65_RS20570
   MetaNetX MNXR84197

9. O-succinylhomoserine lyase reversible, EC 4.2.99.9
   L-cysteine + O-Succinyl-L-homoserine <=> L-cystathionine + H+ + Succinate  (cytosol)
   Genes: WP_003327530.1 or BATR722_RS19040 or WP_003327529.1 or AAHT65_RS20570
   MetaNetX MNXR15065

10. cystathionine b-lyase, EC 4.4.1.8
   L-cystathionine + H2O => L-homocysteine + Ammonium + Pyruvate  (cytosol)
   Genes: 723892.3.4047_18.peg
   MetaNetX MNXR93712

11. Adenosylhomocysteinase, EC 3.3.1.1
   S-Adenosyl-L-homocysteine + H2O <=> Adenosine + L-homocysteine  (cytosol)
   Genes: WP_003325058.1 or AAHT65_RS06580 or WP_003326602.1 or WP_003327129.1 or WP_003327145.1
   MetaNetX MNXR578

12. Cystathionine Beta-Synthase, EC 4.2.1.22
   L-homocysteine + L-serine => L-cystathionine + H2O  (cytosol)
   Genes: 723892.3.1187_5.peg or 723892.3.1971_8.peg or 723892.3.3371_5.peg
   Rhea 10115; KEGG R01290; MetaNetX MNXR97019

13. homocysteine S-methyltransferase, EC 2.1.1.10
   S-Adenosyl-L-methionine + L-homocysteine => S-Adenosyl-L-homocysteine + H+ + L-methionine  (cytosol)
   Genes: 723892.3.1332.peg
   MetaNetX MNXR2929

14. Methyltransferase, EC 2.1.1.-
   5 Methyltetrahydropteroyltri L glutamate + S-Adenosyl-L-homocysteine + H+ <=> S-Adenosyl-L-methionine + Tetrahydropteroyltri L glutamate  (cytosol)
   Genes: WP_003326294.1 or BATR722_RS19700
   MetaNetX MNXR29256

15. S-Adenosyl-L-methionine DNA cytosine-5--methyltransferase
   S-Adenosyl-L-methionine + DNA cytosine => S-Adenosyl-L-homocysteine + DNA 5-methylcytosine + H+  (cytosol)
   Genes: BATR722_RS09365
   MetaNetX MNXR59724

16. S-adenosylhomocysteine nucleosidase reversible, EC 3.2.2.9
   S-Adenosyl-L-homocysteine + H2O <=> Adenine + S-Ribosyl-L-homocysteine  (cytosol)
   Genes: BATR722_RS09360 and BATR722_RS09360
   MetaNetX MNXR579

17. S-ribosylhomocysteine cleavage enzyme, EC 4.4.1.21
   S-Ribosyl-L-homocysteine => 4,5-dihydroxy-2,3-pentanedione + L-homocysteine  (cytosol)
   Genes: AAHT65_RS00955 or BATR722_RS16130
   MetaNetX MNXR4623

18. Homocysteine Methyltransferase, EC 2.1.1.10
   L-homocysteine + S-Methyl-L-methionine => H+ + 2 L-methionine  (cytosol)
   Genes: BATR722_RS06270 or WP_003327952.1
   MetaNetX MNXR2930

19. Methionine Adenosyltransferase, EC 2.5.1.6
   ATP + H2O + L-methionine => S-Adenosyl-L-methionine + phosphate + Diphosphate  (cytosol)
   Genes: BATR722_RS16065
   Rhea 21083; KEGG R00177; MetaNetX MNXR101407

20. S-adenosyl-L-methionine:S-adenosyl-L-methionine 3-amino-3-carboxypropyltransferase
   3 S-Adenosyl-L-methionine <=> 3 5-Methylthioadenosine + 4 H+ + Nicotianamine  (cytosol)
   Genes: BATR722_RS15810 or WP_003325337.1 or BATR722_RS05555

21. L-methionine-S-oxide reductase, reversible, EC 1.8.4.13, 1.8.4.14
   L-Methionine Sulfoxide + Reduced thioredoxin <=> H2O + L-methionine + Oxidized thioredoxin  (cytosol)
   Genes: BATR722_RS10960
   MetaNetX MNXR83306

22. 5 methyltetrahydropteroyltriglutamate homocysteine S methyltransferase, EC 2.1.1.14
   5 Methyltetrahydropteroyltri L glutamate + L-homocysteine => L-methionine + Tetrahydropteroyltri L glutamate  (cytosol)
   Genes: 723892.3.2913_20.peg or 723892.3.2914_20.peg or 723892.3.4188_18.peg
   MetaNetX MNXR7613

23. 3-Mercaptopyruvate:Cyanide Sulfurtransferase, EC 2.8.1.2
   3-mercaptopyruvate + Sulfite => Pyruvate + thiosulfate(2-)  (cytosol)
   Genes: BATR722_RS15905
   Rhea 21743; KEGG R03105

24. 2-Hydroxy-3-keto-5-methylthiopentenyl-1-phosphate isomerase, EC 5.3.2.5
   2-Hydroxy-3-keto-5-methylthiopentenyl-1-phosphate => 2,3-diketo-5-methylthio-1-phosphopentane  (cytosol)
   Genes: BATR722_RS19910 or WP_003327322.1
   MetaNetX MNXR20759

25. Acireductone Synthase (Homo Sapiens)
   2,3-diketo-5-methylthio-1-phosphopentane + H2O => 1,2-Dihydroxy-5-(Methylthio)Pent-1-En-3-One + H+ + phosphate  (cytosol)
   Genes: BATR722_RS19915 or WP_003327321.1
   MetaNetX MNXR71471

26. Acireductone Dixoygenase 1 (Homo Sapiens)
   1,2-Dihydroxy-5-(Methylthio)Pent-1-En-3-One + O2 => 2-keto-4-methylthiobutyrate + Formate + H+  (cytosol)
   Genes: BATR722_RS19925
   MetaNetX MNXR81721

27. 2-keto-4-methylthiobutyrate transamination, EC 2.6.1.5, 2.6.1.57
   2-keto-4-methylthiobutyrate + L-glutamate => 2-Oxoglutarate + L-methionine  (cytosol)
   Genes: BATR722_RS19905
   KEGG R07396; MetaNetX MNXR95923

28. homoserine O-trans-acetylase, EC 2.3.1.31
   Acetyl-CoA + L-homoserine <=> O-Acetyl-L-homoserine + CoA  (cytosol)
   Genes: 723892.3.952.peg
   MetaNetX MNXR3046

29. homoserine O-succinyltransferase, EC 2.3.1.46
   L-homoserine + Succinyl-CoA => CoA + O-Succinyl-L-homoserine  (cytosol)
   Genes: 723892.3.2355.peg
   MetaNetX MNXR3051

30. 3-Mercaptolactate:NAD+ Oxidoreductase, EC 1.1.1.27
   3-Mercaptolactate + NAD+ <=> H+ + 3-mercaptopyruvate + NADH  (cytosol)
   Genes: BATR722_RS06575 or WP_003328025.1
   MetaNetX MNXR69411

31. 3-Mercaptopyruvate Sulfurtransferase, EC 2.8.1.2
   hydrogen cyanide + 3-mercaptopyruvate => H+ + Pyruvate + thiocyanate  (cytosol)
   Genes: BATR722_RS15905
   KEGG R03106; MetaNetX MNXR101422

32. RE3009C
   Phosphoadenosine phosphosulfate + Reduced thioredoxin => 2 H+ + adenosine 3,5-bismonophosphate(4-) + Sulfite + Oxidized thioredoxin  (cytosol)
   Genes: (BATR722_RS18565 or BATR722_RS02360) and (BATR722_RS18565 or BATR722_RS02360)
   MetaNetX MNXR83571

33. Serine acetyltransferase (EC 2.3.1.30)
   Acetyl-CoA + L-serine => O-Acetyl-L-serine + CoA  (cytosol)
   Genes: 723892.3.3544_1.peg or 723892.3.4301_3.peg
   MetaNetX MNXR4808

34. L-Serine Ammonia-Lyase Ec:4.3.1.17
   L-serine => Ammonium + Pyruvate  (cytosol)
   Genes: BATR722_RS02220 and BATR722_RS02215
   MetaNetX MNXR84190

Genes: WP_003326294.1, BATR722_RS19700, WP_003325058.1, AAHT65_RS06580, WP_003326602.1, WP_003327129.1, WP_003327145.1, BATR722_RS09360, BATR722_RS19040, BATR722_RS09365, BATR722_RS15810, WP_003325337.1, BATR722_RS05555, WP_003327639.1, BATR722_RS18575, BATR722_RS09350, BATR722_RS12835, WP_003327181.1, BATR722_RS19045, 723892.3.1187_5.peg, 723892.3.1971_8.peg, 723892.3.3371_5.peg, 723892.3.4047_18.peg, BATR722_RS19925, BATR722_RS19915, WP_003327321.1, 723892.3.1332.peg, BATR722_RS06270, WP_003327952.1, BATR722_RS19910, WP_003327322.1, BATR722_RS15905, 723892.3.952.peg, 723892.3.2355.peg, BATR722_RS06575, WP_003328025.1, BATR722_RS16065, 723892.3.4046.peg, BATR722_RS10960, 723892.3.2913_20.peg, 723892.3.2914_20.peg, 723892.3.4188_18.peg, BATR722_RS18565, BATR722_RS02360, AAHT65_RS00955, BATR722_RS16130, 723892.3.3544_1.peg, 723892.3.4301_3.peg, WP_003327530.1, WP_003327529.1, AAHT65_RS20570, BATR722_RS19905, BATR722_RS02220, BATR722_RS02215